One subsystem of AGORA2 Parabacteroides sp ASF519, a genome-scale metabolic model of Parabacteroides sp ASF519, version 2.01: 10 reactions and 9 genes.
Reactions are grouped by the subsystem they have in other AGORA2 strains.

reaction | equation | compartment | EC | gene rule | PMID
acyl-carrier protein synthase | apoprotein + CoA -> acyl carrier protein + H+ + adenosine 3,5-bismonophosphate(4-) | cytoplasm | 2.7.8.7 | - | -
3-methyl-2-oxobutanoate hydroxymethyltransferase | 3-methyl-2-oxobutanoate + H2O + 5,10-Methylenetetrahydrofolate -> 2-Dehydropantoate + 5,6,7,8-Tetrahydrofolate | cytoplasm | 2.1.2.11 | C825_RS20965 | -
2 dehydropantoate 2 reductase | 2-Dehydropantoate + H+ + NADPH <-> NADP+ + (R)-Pantoate | cytoplasm | 1.1.1.169 | C825_RS16345 or C825_RS00150 | -
pantothenate synthase | beta-alanine + ATP + (R)-Pantoate -> AMP + H+ + (R)-Pantothenate + Diphosphate | cytoplasm | 6.3.2.1 | C825_RS04220 | -
Pantothenate Kinase | ATP + (R)-Pantothenate -> D-4-Phosphopantothenate + ADP + H+ | cytoplasm | 2.7.1.33 | C825_RS18155 or C825_RS23130 | -
Phosphopantothenate-Cysteine Ligase | D-4-Phosphopantothenate + ATP + L-cysteine -> N-((R)-4-Phosphopantothenoyl)-L-cysteine + AMP + H+ + Diphosphate | cytoplasm | 6.3.2.-, 6.3.2.5 | C825_RS23925 | -
Phosphopantothenoylcysteine Decarboxylase | N-((R)-4-Phosphopantothenoyl)-L-cysteine + H+ -> CO2 + Pantetheine 4-phosphate | cytoplasm | 4.1.1.36 | C825_RS23925 and C825_RS23925 | -
Phosphopantetheine Adenylyltransferase (Ec 2.7.7.3) | ATP + H+ + Pantetheine 4-phosphate -> Dephospho-CoA + Diphosphate | cytoplasm | - | C825_RS08420 | -
Dephospho Coenzyme A Kinase | ATP + Dephospho-CoA -> ADP + CoA + H+ | cytoplasm | 2.7.1.24 | C825_RS17970 | -
(R)-4-Phosphopantothenate:L-Cysteine Ligase Ec:6.3.2.5 | D-4-Phosphopantothenate + CTP + L-cysteine -> N-((R)-4-Phosphopantothenoyl)-L-cysteine + CMP + H+ + Diphosphate | cytoplasm | 6.3.2.5 | C825_RS23925 | -

Genes: C825_RS17970, C825_RS16345, C825_RS00150, C825_RS20965, C825_RS04220, C825_RS18155, C825_RS23130, C825_RS23925, C825_RS08420

Subsystem: CoA synthesis